Ethylbenzene degradation in Pedobacter heparinus (strain ATCC 13125 / DSM 2366 / NCIB 9290)
Subsystem of Path2Models BMID000000140907, a genome-scale metabolic model of Pedobacter heparinus (strain ATCC 13125 / DSM 2366 / NCIB 9290). It holds 1 reaction and 2 genes.
The model assigns no subsystems; reactions are grouped by the KEGG pathway of their KEGG reaction, so a group may be only a fragment of its pathway. Arrows are two-way because the pipeline did not curate directions.

1. R05506 (MNXR59866_i), EC 2.3.1.-, 2.3.1.16
   CoA + 3-oxo-3-phenylpropionyl-CoA <=> acetyl-CoA(4-) + benzoyl-CoA  (intracellular)
   Genes: Phep_3723 or Phep_2432